# De Novo Triacylglycerol Biosynthesis TG(19:0/i-21:0/i-17:0) (SMP0105333, PW106374)

Organism: Rattus norvegicus
Category: Metabolic

## Description
A triglyceride (TG, triacylglycerol, TAG, or triacylglyceride) is an ester derived from glycerol and three fatty acids. Triglycerides are the main constituents of body fat in humans and other animals, as well as vegetable fat. They are also present in the blood to enable the bidirectional transference of adipose fat and blood glucose from the liver, and are a major component of human skin oils (Wikipedia). De novo biosynthesis of triglycerides is also known as the phosphatidic acid pathway, and it is mainly associated with the liver and adipose tissue. All membrane-localized enzymes are coloured dark green in the image. First, dihydroxyacetone phosphate (or glycerone phosphate) from glycolysis is used by the cytosolic enzyme glycerol-3-phosphate dehydrogenase [NAD(+)] to synthesize sn-glycerol 3-phosphate. Second, the mitochondrial outer membrane enzyme glycerol-3-phosphate acyltransferase esterifies an acyl-group to the sn-1 position of sn-glycerol 3-phosphate to form 1-acyl-sn-glycerol 3-phosphate (lysophosphatidic acid or LPA). The next three steps are localized to the endoplasmic reticulum membrane. The enzyme 1-acyl-sn-glycerol-3-phosphate acyltransferase converts LPA into phosphatidic acid (1,2-diacyl-sn-glycerol 3-phosphate) by esterifying an acyl-group to the sn-2 position of the glycerol backbone. Next, magnesium-dependent phosphatidate phosphatase catalyzes the conversion of phosphatidic acid into diacylglycerol. Last, the enzyme diacylglycerol O-acyltransferase synthesizes triacylglycerol from diacylglycerol and a fatty acyl-CoA.

## Reactions and transport
1. NADH + Dihydroxyacetone phosphate + Hydrogen Ion => NAD + Glycerol 3-phosphate; catalyst: Glycerol-3-phosphate dehydrogenase [NAD(+)], cytoplasmic (Gpd1l)
2. Nonadecanoyl-CoA + Glycerol 3-phosphate => Coenzyme A + LPA(19:0/0:0); catalyst: Glycerol-3-phosphate acyltransferase 2, mitochondrial (Gpat2)
3. Transport: LPA(19:0/0:0) [Mitochondrial Outer Membrane] => LPA(19:0/0:0) [Endoplasmic Reticulum Membrane]
4. Isoheneicosanoyl-CoA + LPA(19:0/0:0) => Coenzyme A + PA(19:0/i-21:0); catalyst: 1-acylglycerol-3-phosphate O-acyltransferase 1
5. Water + PA(19:0/i-21:0) => DG(19:0/i-21:0/0:0) + Phosphate; catalyst: Lipin 2
6. DG(19:0/i-21:0/0:0) + Isoheptadecanoyl-CoA => Coenzyme A + TG(19:0/i-21:0/i-17:0); catalyst: Diacylglycerol O-acyltransferase (Dgat1)

## Linked pathways
Glycolysis via Dihydroxyacetone phosphate

## Proteins
Glycerol-3-phosphate dehydrogenase [NAD(+)] (Gpd1l, D3ZAP9); Glycerol-3-phosphate acyltransferase 2, mitochondrial (Gpat2, D3ZI76); 1-acylglycerol-3-phosphate O-acyltransferase 1; Lipin 2; Diacylglycerol O-acyltransferase 1 (Dgat1, Q9ERM3)

## Metabolites
Coenzyme A; DG(19:0/i-21:0/0:0); Dihydroxyacetone phosphate; Glycerol 3-phosphate; Hydrogen Ion; Isoheneicosanoyl-CoA; Isoheptadecanoyl-CoA; LPA(19:0/0:0); NAD; NADH; Nonadecanoyl-CoA; PA(19:0/i-21:0); Phosphate; TG(19:0/i-21:0/i-17:0); Water